One subsystem of Serinicoccus-marinus (paromita98/RECONSTRUCTION-OF-GENOME-SCALE-METABOLIC-MODEL), a genome-scale metabolic model of Serinicoccus marinus: 48 reactions and 6 genes.

reaction | equation | compartment | EC | gene rule | PMID
(3R)-3-Hydroxybutanoyl-[acyl-carrier-protein] hydro-lyase | (R)-3-Hydroxybutanoyl-[acyl-carrier protein] → H2O + But-2-enoyl-[acyl-carrier protein] | cytosol | 4.2.1.59, 4.2.1.58, 4.2.1.60, 4.2.1.61 | - | -
3-hydroxyacyl-[acyl-carrier-protein] dehydratase (n-C4:0) | (R)-3-Hydroxyacyl-[acyl-carrier protein] ⇌ H2O + But-2-enoyl-[acyl-carrier protein] | cytosol | 4.2.1.59, 4.2.1.58, 4.2.1.60, 4.2.1.61 | - | -
(3R)-3-Hydroxybutanoyl-[acyl-carrier-protein] hydro-lyase | D-3-Hydroxyhexanoyl-[acp] ⇌ H2O + (2E)-Hexenoyl-[acp] | cytosol | 2.3.1.86 | NZ_CP043808_1_105929_107392 or NZ_CP043808_1_2447651_2446158 or NZ_CP043808_1_2898761_2900296 | -
Hexanoyl-[acyl-carrier protein]:oxoacyl- and enoyl-reducing and thioester-hydrolysing) | H+ + NADPH + (2E)-Hexenoyl-[acp] → NADP + Hexanoyl-ACP | cytosol | 2.3.1.86, 2.3.1.85 | NZ_CP043808_1_105929_107392 or NZ_CP043808_1_2447651_2446158 or NZ_CP043808_1_2898761_2900296 | -
hexanoyl-[acyl-carrier protein]:malonyl-[acyl-carrier-protein] C-acyltransferase (decarboxylating) | H+ + Hexanoyl-ACP + Malonyl-acyl-carrierprotein- → CO2 + 3-oxooctanoyl-acp + ACP | cytosol | 2.3.1.180 | NZ_CP043808_1_105929_107392 or NZ_CP043808_1_1947815_1948801 or NZ_CP043808_1_1949276_1950505 or NZ_CP043808_1_2447651_2446158 or NZ_CP043808_1_2898761_2900296 | -
(3R)-3-Hydroxyoctanoyl-[acyl-carrier-protein]:NADP+ oxidoreductase | NADP + (R)-3-Hydroxyoctanoyl-[acyl-carrier protein] ⇌ H+ + NADPH + 3-oxooctanoyl-acp | cytosol | 2.3.1.86 | NZ_CP043808_1_105929_107392 or NZ_CP043808_1_1749293_1748589 or NZ_CP043808_1_2447651_2446158 or NZ_CP043808_1_2898761_2900296 | -
(3R)-3-Hydroxypalmitoyl-[acyl-carrier-protein] hydro-lyase | R-3-hydroxypalmitoyl-acyl-carrierprotein- ⇌ H2O + (2E)-Hexadecenoyl-[acp] | cytosol | 2.3.1.86 | NZ_CP043808_1_105929_107392 or NZ_CP043808_1_2447651_2446158 or NZ_CP043808_1_2898761_2900296 | -
trans hexadecenoyl-[acp] reductase (NADPH, B-specific) | H+ + NADPH + (2E)-Hexadecenoyl-[acp] ⇌ NADP + Palmitoyl-ACP | cytosol | 1.3.1.10, 1.3.1.104, 1.3.1.39 | - | -
3-oxoacyl-[acyl-carrier-protein] synthase (n-C18:0) | H+ + Malonyl-acyl-carrierprotein- + Palmitoyl-ACP → CO2 + ACP + 3-Oxooctadecanoyl-[acyl-carrier protein] | cytosol | 2.3.1.179, 2.3.1.41 | NZ_CP043808_1_1949276_1950505 | -
3-oxoacyl-[acyl-carrier-protein] reductase (n-C18:0) | H+ + NADPH + 3-Oxooctadecanoyl-[acyl-carrier protein] ⇌ NADP + R-3-Hydroxyoctadecanoyl-acyl-carrierprotein- | cytosol | 1.1.1.100 | NZ_CP043808_1_1749293_1748589 | -
3-hydroxyacyl-[acyl-carrier-protein] dehydratase (n-C18:0) | R-3-Hydroxyoctadecanoyl-acyl-carrierprotein- → H2O + trans-octadec-2-enoyl-[acyl-carrier protein] | cytosol | 4.2.1.59, 4.2.1.58, 4.2.1.60, 4.2.1.61 | - | -
(3R)-3-Hydroxybutanoyl-[acyl-carrier-protein] hydro-lyase | (R)-3-Hydroxyoctanoyl-[acyl-carrier protein] → H2O + (2E)-Octenoyl-[acp] | cytosol | 2.3.1.86 | NZ_CP043808_1_105929_107392 or NZ_CP043808_1_2447651_2446158 or NZ_CP043808_1_2898761_2900296 | -
Octanoyl-[acyl-carrier protein]:malonyl-CoA C-acyltransferase(decarboxylating, oxoacyl- and enoyl-reducing and thioester-hydrolysing) | H+ + NADPH + (2E)-Octenoyl-[acp] → NADP + Octanoyl-ACP | cytosol | 2.3.1.86, 2.3.1.85 | NZ_CP043808_1_105929_107392 or NZ_CP043808_1_2447651_2446158 or NZ_CP043808_1_2898761_2900296 | -
Octanoyl-[acyl-carrier protein]:malonyl-[acyl-carrier-protein] C-acyltransferase (decarboxylating) | H+ + Octanoyl-ACP + Malonyl-acyl-carrierprotein- → CO2 + 3-oxodecanoyl-acp + ACP | cytosol | 2.3.1.180 | NZ_CP043808_1_105929_107392 or NZ_CP043808_1_1947815_1948801 or NZ_CP043808_1_1949276_1950505 or NZ_CP043808_1_2447651_2446158 or NZ_CP043808_1_2898761_2900296 | -
(3R)-3-Hydroxydecanoyl-[acyl-carrier-protein]:NADP+ oxidoreductase | H+ + NADPH + 3-oxodecanoyl-acp → NADP + (R)-3-Hydroxydecanoyl-[acyl-carrier protein] | cytosol | 2.3.1.86 | NZ_CP043808_1_105929_107392 or NZ_CP043808_1_1749293_1748589 or NZ_CP043808_1_2447651_2446158 or NZ_CP043808_1_2898761_2900296 | -
(3R)-3-Hydroxybutanoyl-[acyl-carrier-protein] hydro-lyase | (R)-3-Hydroxydecanoyl-[acyl-carrier protein] ⇌ H2O + (2E)-Decenoyl-[acp] | cytosol | 2.3.1.86 | NZ_CP043808_1_105929_107392 or NZ_CP043808_1_2447651_2446158 or NZ_CP043808_1_2898761_2900296 | -
(3R)-3-Hydroxypalmitoyl-[acyl-carrier-protein] hydro-lyase | HMA ⇌ H2O + (2E)-Tetradecenoyl-[acp] | cytosol | 2.3.1.86 | NZ_CP043808_1_105929_107392 or NZ_CP043808_1_2447651_2446158 or NZ_CP043808_1_2898761_2900296 | -
(3R)-3-Hydroxypalmitoyl-[acyl-carrier-protein]:NADP+ oxidoreductase | NADP + R-3-hydroxypalmitoyl-acyl-carrierprotein- ⇌ H+ + NADPH + 3-oxohexadecanoyl-acp | cytosol | 2.3.1.86 | NZ_CP043808_1_105929_107392 or NZ_CP043808_1_1749293_1748589 or NZ_CP043808_1_2447651_2446158 or NZ_CP043808_1_2898761_2900296 | -
(3R)-3-Hydroxyhexanoyl-[acyl-carrier-protein]:NADP+ oxidoreductase | NADP + D-3-Hydroxyhexanoyl-[acp] ⇌ H+ + NADPH + 3-Oxohexanoyl-[acp] | cytosol | 2.3.1.86 | NZ_CP043808_1_105929_107392 or NZ_CP043808_1_1749293_1748589 or NZ_CP043808_1_2447651_2446158 or NZ_CP043808_1_2898761_2900296 | -
(3R)-3-Hydroxybutanoyl-[acyl-carrier protein]:NADP+ oxidoreductase | NADP + (R)-3-Hydroxybutanoyl-[acyl-carrier protein] ⇌ H+ + NADPH + Acetoacetyl-ACP | cytosol | 2.3.1.86 | NZ_CP043808_1_105929_107392 or NZ_CP043808_1_1749293_1748589 or NZ_CP043808_1_2447651_2446158 or NZ_CP043808_1_2898761_2900296 | -
(3R)-3-Hydroxydodecanoyl-[acyl-carrier-protein]:NADP+ oxidoreductase | NADP + D-3-Hydroxydodecanoyl-[acp] ⇌ H+ + NADPH + 3-oxododecanoyl-acp | cytosol | 2.3.1.86 | NZ_CP043808_1_105929_107392 or NZ_CP043808_1_1749293_1748589 or NZ_CP043808_1_2447651_2446158 or NZ_CP043808_1_2898761_2900296 | -
(3R)-3-Hydroxytetradecanoyl-[acyl-carrier-protein]:NADP+ oxidoreductase | NADP + HMA ⇌ H+ + NADPH + 3-oxotetradecanoyl-acp | cytosol | 2.3.1.86 | NZ_CP043808_1_105929_107392 or NZ_CP043808_1_1749293_1748589 or NZ_CP043808_1_2447651_2446158 or NZ_CP043808_1_2898761_2900296 | -
Tetradecanoyl-[acyl-carrier protein]:malonyl-[acyl-carrier-protein] C-acyltransferase (decarboxylating) | H+ + Myristoyl-ACP + Malonyl-acyl-carrierprotein- → CO2 + 3-oxohexadecanoyl-acp + ACP | cytosol | 2.3.1.180 | NZ_CP043808_1_105929_107392 or NZ_CP043808_1_1947815_1948801 or NZ_CP043808_1_1949276_1950505 or NZ_CP043808_1_2447651_2446158 or NZ_CP043808_1_2898761_2900296 | -
butyryl-[acyl-carrier protein]:malonyl-[acyl-carrier-protein] C-acyltransferase (decarboxylating) | H+ + Butyryl-ACP + Malonyl-acyl-carrierprotein- → CO2 + 3-Oxohexanoyl-[acp] + ACP | cytosol | 2.3.1.180 | NZ_CP043808_1_105929_107392 or NZ_CP043808_1_1947815_1948801 or NZ_CP043808_1_1949276_1950505 or NZ_CP043808_1_2447651_2446158 or NZ_CP043808_1_2898761_2900296 | -
Decanoyl-[acyl-carrier protein]:malonyl-[acyl-carrier-protein] C-acyltransferase (decarboxylating) | H+ + Decanoyl-ACP + Malonyl-acyl-carrierprotein- → CO2 + 3-oxododecanoyl-acp + ACP | cytosol | 2.3.1.180 | NZ_CP043808_1_105929_107392 or NZ_CP043808_1_1947815_1948801 or NZ_CP043808_1_1949276_1950505 or NZ_CP043808_1_2447651_2446158 or NZ_CP043808_1_2898761_2900296 | -
Dodecanoyl-[acyl-carrier protein]: malonyl-CoA C-acyltransferase(decarboxylating, oxoacyl- and enoyl-reducing and thioester-hydrolysing) | H+ + NADPH + (2E)-Dodecenoyl-[acp] → NADP + Dodecanoyl-ACP | cytosol | 2.3.1.86, 2.3.1.85 | NZ_CP043808_1_105929_107392 or NZ_CP043808_1_2447651_2446158 or NZ_CP043808_1_2898761_2900296 | -
dodecanoyl-[acyl-carrier-protein]:malonyl-[acyl-carrier-protein] C-acyltransferase (decarboxylating) | H+ + Dodecanoyl-ACP + Malonyl-acyl-carrierprotein- → CO2 + 3-oxotetradecanoyl-acp + ACP | cytosol | 2.3.1.180 | NZ_CP043808_1_105929_107392 or NZ_CP043808_1_1947815_1948801 or NZ_CP043808_1_1949276_1950505 or NZ_CP043808_1_2447651_2446158 or NZ_CP043808_1_2898761_2900296 | -
Acyl-[acyl-carrier protein]:NADP+ oxidoreductase (A-specific) | H+ + NADPH + trans-2,3-Dehydroacyl-[acyl-carrier protein] → NADP + Acyl-[acyl-carrier protein] | cytosol | 1.3.1.10, 1.3.1.104, 1.3.1.39 | - | -
(3R)-3-Hydroxypalmitoyl-[acyl-carrier protein] hydro-lyase | R-3-hydroxypalmitoyl-acyl-carrierprotein- ⇌ H2O + 2-Hexadecenoyl-[acyl-carrier protein] | cytosol | 4.2.1.59, 4.2.1.58, 4.2.1.60, 4.2.1.61 | - | -
3-oxoacyl-[acyl-carrier-protein] synthase (n-C12:1) | H+ + Malonyl-acyl-carrierprotein- + cis-dec-3-enoyl-[acyl-carrier protein] → CO2 + ACP + 3-oxo-cis-dodec-5-enoyl-[acyl-carrier protein] | cytosol | 2.3.1.179, 2.3.1.41 | NZ_CP043808_1_1949276_1950505 | -
3-oxoacyl-[acyl-carrier-protein] reductase (n-C12:1) | H+ + NADPH + 3-oxo-cis-dodec-5-enoyl-[acyl-carrier protein] ⇌ NADP + (R)-3-hydroxy-cis-dodec-5-enoyl-[acyl-carrier protein] | cytosol | 1.1.1.100 | NZ_CP043808_1_1749293_1748589 | -
3-hydroxyacyl-[acyl-carrier-protein] dehydratase (n-C12:1) | (R)-3-hydroxy-cis-dodec-5-enoyl-[acyl-carrier protein] → H2O + trans-3-cis-5-dodecenoyl-[acyl-carrier protein] | cytosol | 4.2.1.59, 4.2.1.58, 4.2.1.60, 4.2.1.61 | - | -
3-oxoacyl-[acyl-carrier-protein] synthase (n-C14:1) | H+ + Malonyl-acyl-carrierprotein- + cis-dodec-5-enoyl-[acyl-carrier protein] → CO2 + ACP + 3-oxo-cis-myristol-7-eoyl-[acyl-carrier protein] | cytosol | 2.3.1.179, 2.3.1.41 | NZ_CP043808_1_1949276_1950505 | -
3-oxoacyl-[acyl-carrier-protein] reductase (n-C14:1) | H+ + NADPH + 3-oxo-cis-myristol-7-eoyl-[acyl-carrier protein] ⇌ NADP + (R)-3-hydroxy-cis-myristol-7-eoyl-[acyl-carrier protein] | cytosol | 1.1.1.100 | NZ_CP043808_1_1749293_1748589 | -
3-hydroxyacyl-[acyl-carrier-protein] dehydratase (n-C14:1) | (R)-3-hydroxy-cis-myristol-7-eoyl-[acyl-carrier protein] → H2O + trans-3-cis-7-myristoleoyl-[acyl-carrier protein] | cytosol | 4.2.1.59, 4.2.1.58, 4.2.1.60, 4.2.1.61 | - | -
3-oxoacyl-[acyl-carrier-protein] synthase (n-C16:1) | H+ + Malonyl-acyl-carrierprotein- + Tetradecenoyl-ACP → CO2 + ACP + 3-oxo-cis-palm-9-eoyl-[acyl-carrier protein] | cytosol | 2.3.1.179, 2.3.1.41 | NZ_CP043808_1_1949276_1950505 | -
3-oxoacyl-[acyl-carrier-protein] reductase (n-C16:1) | H+ + NADPH + 3-oxo-cis-palm-9-eoyl-[acyl-carrier protein] ⇌ NADP + (R)-3-hydroxy-cis-palm-9-eoyl-[acyl-carrier protein] | cytosol | 1.1.1.100 | NZ_CP043808_1_1749293_1748589 | -
3-hydroxyacyl-[acyl-carrier-protein] dehydratase (n-C16:1) | (R)-3-hydroxy-cis-palm-9-eoyl-[acyl-carrier protein] → H2O + trans-3-cis-9-palmitoleoyl-[acyl-carrier protein] | cytosol | 4.2.1.59, 4.2.1.58, 4.2.1.60, 4.2.1.61 | - | -
3-oxoacyl-[acyl-carrier-protein] synthase (n-C18:1) | H+ + Malonyl-acyl-carrierprotein- + Hexadecenoyl-ACP → CO2 + ACP + 3-oxo-cis-vacc-11-enoyl-[acyl-carrier protein] | cytosol | 2.3.1.179, 2.3.1.41 | NZ_CP043808_1_1949276_1950505 | -
3-oxoacyl-[acyl-carrier-protein] reductase (n-C18:1) | H+ + NADPH + 3-oxo-cis-vacc-11-enoyl-[acyl-carrier protein] ⇌ NADP + (R)-3-hydroxy-cis-vacc-11-enoyl-[acyl-carrier protein] | cytosol | 1.1.1.100 | NZ_CP043808_1_1749293_1748589 | -
3-hydroxyacyl-[acyl-carrier-protein] dehydratase (n-C18:1) | (R)-3-hydroxy-cis-vacc-11-enoyl-[acyl-carrier protein] → H2O + trans-3-cis-11-vacceoyl-[acyl-carrier protein] | cytosol | 4.2.1.59, 4.2.1.58, 4.2.1.60, 4.2.1.61 | - | -
b-ketoacyl synthetase (Iso-C14:0) | 12 H+ + 8 NADPH + 4 Malonyl-acyl-carrierprotein- + Iso-C6:0 ACP → 4 H2O + 4 CO2 + 8 NADP + 4 ACP + Iso-C14:0 ACP | cytosol | 2.3.1.179, 2.3.1.41 | NZ_CP043808_1_1949276_1950505 | -
b-ketoacyl synthetase (Iso-C15:0) | 12 H+ + 8 NADPH + 4 Malonyl-acyl-carrierprotein- + Iso-C7:0 ACP → 4 H2O + 4 CO2 + 8 NADP + 4 ACP + iso-C15:0 ACP | cytosol | 2.3.1.179, 2.3.1.41 | NZ_CP043808_1_1949276_1950505 | -
b-ketoacyl synthetase (C15:0) | 15 H+ + 10 NADPH + 5 Malonyl-acyl-carrierprotein- + Fatty Acid (n-C5:0 ACP) → 5 H2O + 5 CO2 + 10 NADP + 5 ACP + pentadecanoyl-ACP (n-C15:0ACP) | cytosol | 2.3.1.179, 2.3.1.41 | NZ_CP043808_1_1949276_1950505 | -
b-ketoacyl synthetase (Iso-C16:0) | 15 H+ + 10 NADPH + 5 Malonyl-acyl-carrierprotein- + Iso-C6:0 ACP → 5 H2O + 5 CO2 + 10 NADP + 5 ACP + Iso-C16:0 ACP | cytosol | 2.3.1.179, 2.3.1.41 | NZ_CP043808_1_1949276_1950505 | -
b-ketoacyl synthetase (C17:0) | 18 H+ + 12 NADPH + 6 Malonyl-acyl-carrierprotein- + Fatty Acid (n-C5:0 ACP) → 6 H2O + 6 CO2 + 12 NADP + 6 ACP + heptadecanoyl-ACP (n-C17:0ACP) | cytosol | 2.3.1.179, 2.3.1.41 | NZ_CP043808_1_1949276_1950505 | -
MALONYL-ACPDECARBOX-RXN | H+ + Malonyl-acyl-carrierprotein- → CO2 + Acetyl-ACP | cytosol | 2.3.1.179, 2.3.1.41 | NZ_CP043808_1_1949276_1950505 | -
Acyl-[acyl-carrier-protein]:malonyl-[acyl-carrier-protein] C-acyltransferase (decarboxylating) | H+ + Malonyl-acyl-carrierprotein- + Acetyl-ACP → CO2 + Acetoacetyl-ACP + ACP | cytosol | 2.3.1.180 | NZ_CP043808_1_105929_107392 or NZ_CP043808_1_1947815_1948801 or NZ_CP043808_1_1949276_1950505 or NZ_CP043808_1_2447651_2446158 or NZ_CP043808_1_2898761_2900296 | -

Subsystem: octanoyl-[acyl-carrier protein] biosynthesis (mitochondria, yeast)